One subsystem of AGORA2 Escherichia coli EC1866, a genome-scale metabolic model of Escherichia coli EC1866, version 2.01: 30 reactions and 33 genes.

- D-Arabinose 5-phosphate + H2O + Phosphoenolpyruvate <-> 3-Deoxy-D-manno-octulosonate 8-phosphate + phosphate in the cytosol. 3-deoxy-D-manno-octulosonic-acid 8-phosphate synthease, reversible (EC 2.5.1.55), encoded by ECEC1866_RS18620.
- H2O + 3-Deoxy-D-manno-octulosonate 8-phosphate -> 3-Deoxy-D-manno-2-octulosonate + phosphate in the cytosol. 3-deoxy-manno-octulosonate-8-phosphatase (EC 3.1.3.45), encoded by ECEC1866_RS07325.
- CTP + 3-Deoxy-D-manno-2-octulosonate -> CMP-3-deoxy-D-manno-octulosonate + Diphosphate in the cytosol. 3-deoxy-manno-octulosonate cytidylyltransferase (EC 2.7.7.38), encoded by (ECEC1866_RS21425 or WP_000011613.1) or (ECEC1866_RS17535 or WP_000890958.1 or ECEC1866_RS00535 or WP_000922446.1).
- CMP-3-deoxy-D-manno-octulosonate + KDO-lipid IV(A) <-> CMP + H+ + KDO(2)-lipid IV(A) in the cytosol. 3-deoxy-D-manno-octulosonic acid transferase (EC 2.4.99.13), no gene assigned.
- Dodecanoyl-ACP (n-C12:0ACP) + KDO(2)-lipid IV(A) -> acyl carrier protein + KDO(2)-lipid IV(A) with laurate in the cytosol. Endotoxin Synthesis (lauroyl transferase) (EC 2.3.1.-), encoded by ECEC1866_RS00195 or ECEC1866_RS19895 or ECEC1866_RS11435 or ECEC1866_RS15195.
- KDO(2)-lipid IV(A) with laurate + Myristoyl-ACP (n-C14:0ACP) -> acyl carrier protein + KDO(2)-lipid (A) in the cytosol. Endotoxin Synthesis (myristoyl transferase) (EC 2.3.1.-), no gene assigned.
- ADP-L-glycero-D-manno-heptose + KDO(2)-lipid (A) -> ADP + H+ + heptosyl-kdo2-lipidA in the cytosol. heptosyltransferase I (LPS core synthesis) (EC 2.4.1.-), encoded by ECEC1866_RS05250.
- ADP-L-glycero-D-manno-heptose + heptosyl-kdo2-lipidA -> ADP + H+ + heptosyl-heptosyl-kdo2-lipidA in the cytosol. heptosyltransferase II (LPS core synthesis) (EC 2.4.1.-), encoded by ECEC1866_RS05255.
- ATP + heptosyl-heptosyl-kdo2-lipidA -> ADP + H+ + phospho-heptosyl-heptosyl-kdo2-lipidA in the cytosol. LPS heptose kinase I (LPS core synthesis) (EC 2.7.1.166), encoded by ECEC1866_RS05225.
- ADP-L-glycero-D-manno-heptose + phospho-heptosyl-heptosyl-kdo2-lipidA -> ADP + H+ + heptosyl-phospho-heptosyl-heptosyl-kdo2-lipidA in the cytosol. heptosyltransferase III (LPS core synthesis) (EC 2.4.1.-), encoded by ECEC1866_RS05215.
- ATP + heptosyl-phospho-heptosyl-heptosyl-kdo2-lipidA -> ADP + H+ + phospho-heptosyl-phospho-heptosyl-heptosyl-kdo2-lipidA in the cytosol. LPS heptose kinase II (LPS core synthesis) (EC 2.7.1.167), encoded by ECEC1866_RS0128080.
- CMP-3-deoxy-D-manno-octulosonate + phospho-heptosyl-phospho-heptosyl-heptosyl-kdo2-lipidA -> CMP + H+ + kdo-phospho-heptosyl-phospho-heptosyl-heptosyl-kdo2-lipidA in the cytosol. 3-deoxy-D-manno-octulosonic acid transferase III (LPS core biosynthesis) (EC 2.4.99.12), no gene assigned.
- dTDP-L-rhamnose + kdo-phospho-heptosyl-phospho-heptosyl-heptosyl-kdo2-lipidA -> dTDP + H+ + inner core oligosaccharide lipid A (E coli) in the cytosol. rhamnosyltransferase I (LPS core biosynthesis) (EC 2.4.1.-), no gene assigned.
- inner core oligosaccharide lipid A (E coli) + UDPglucose -> glucosyl-inner core oligosaccharide lipid A + H+ + UDP in the cytosol. glucosyltransferase I (LPS core synthesis) (EC 2.4.1.-), encoded by ECEC1866_RS05220.
- glucosyl-inner core oligosaccharide lipid A + UDPglucose -> galactosyl-glucosyl-inner core oligosaccharide lipid A + H+ + UDP in the cytosol. galactosyltransferase I (LPS core synthesis) (EC 2.4.1.-), no gene assigned.
- galactosyl-glucosyl-inner core oligosaccharide lipid A + UDPglucose -> glucosyl-galactosyl-glucosyl-inner core oligosaccharide lipid A + H+ + UDP in the cytosol. glucosyltransferase II (LPS core synthesis) (EC 2.4.1.-), encoded by ECEC1866_RS05230.
- glucosyl-galactosyl-glucosyl-inner core oligosaccharide lipid A + UDPglucose -> glucosyl-glucosyl-galactosyl-glucosyl-inner core oligosaccharide lipid A + H+ + UDP in the cytosol. glucosyltransferase III (LPS core synthesis) (EC 2.4.1.-), no gene assigned.
- ADP-L-glycero-D-manno-heptose + glucosyl-glucosyl-galactosyl-glucosyl-inner core oligosaccharide lipid A -> ADP + core oligosaccharide lipid A + H+ in the cytosol. heptosyltransferase IV (LPS core synthesis) (EC 2.4.1.56), encoded by ECEC1866_RS05240.
- CMP-3-deoxy-D-manno-octulosonate + 2,3,23-Tetrakis(beta-hydroxymyristoyl)-D-glucosaminyl-1,6-beta-D-glucosamine 1,4-bisphosphate -> CMP + H+ + KDO-lipid IV(A) in the cytosol. 3-deoxy-D-manno-octulosonic acid transferase (EC 2.4.99.12), no gene assigned.
- Sedoheptulose 7-phosphate <-> D-Glycero-D-manno-heptose 7-phosphate in the cytosol. sedoheptulose 7-phosphate isomerase (reversible) (EC 5.3.1.-), no gene assigned.
- ATP + D-Glycero-D-manno-heptose 7-phosphate -> ADP + D-Glycero-D-manno-heptose 1,7-bisphosphate + H+ in the cytosol. D-glycero-D-manno-heptose 7-phosphate kinase (EC 2.7.1.167, 2.7.7.70), no gene assigned.
- D-Glycero-D-manno-heptose 1,7-bisphosphate + H2O -> D-Glycero-D-manno-heptose 1-phosphate + phosphate in the cytosol. D-glycero-D-manno-heptose 1,7-bisphosphate phosphatase (EC 3.1.3.82, 3.1.3.83), encoded by ECEC1866_RS00405 or WP_001302045.1.
- ATP + D-Glycero-D-manno-heptose 1-phosphate + H+ -> ADP-D-glycero-D-manno-heptose + Diphosphate in the cytosol. D-glycero-D-manno-hepose 1-phosphate adenyltransferase (EC 2.7.1.167, 2.7.7.70), no gene assigned.
- ADP-D-glycero-D-manno-heptose -> ADP-L-glycero-D-manno-heptose in the cytosol. ADP-D-glycero-D-manno-heptose epimerase (EC 5.1.3.20), encoded by ECEC1866_RS05260 or (WP_072140345.1 or WP_001301833.1).
- dTDP-4-dehydro-6-deoxy-L-mannose(2-) + H+ + NADPH <-> dTDP-L-rhamnose + NADP+ in the cytosol. dTDP-4-dehydrorhamnose reductase, reversible (EC 1.1.1.133), no gene assigned.
- H2O + UDP-3-O-(3-hydroxytetradecanoyl)-N-acetylglucosamine -> Acetate + UDP-3-O-(3-hydroxytetradecanoyl)-D-glucosamine in the cytosol. UDP-3-O-acetylglucosamine deacetylase (EC 3.5.1.108), encoded by WP_000595482.1 or ECEC1866_RS0128595.
- (R)-3-Hydroxytetradecanoyl-[acyl-carrier protein] + UDP-3-O-(3-hydroxytetradecanoyl)-D-glucosamine -> acyl carrier protein + H+ + UDP-2,3-bis(3-hydroxytetradecanoyl)glucosamine in the cytosol. UDP-3-O-(3-hydroxymyristoyl)glucosamine acyltransferase (EC 2.3.1.191), encoded by ECEC1866_RS00515.
- 2,3-Bis(3-hydroxytetradecanoyl)-beta-D-glucosaminyl 1-phosphate + UDP-2,3-bis(3-hydroxytetradecanoyl)glucosamine -> H+ + Lipid A Disaccharide + UDP in the cytosol. Lipid A disaccaride synthase (EC 2.4.1.182), encoded by WP_000139661.1 or ECEC1866_RS00500.
- ATP + Lipid A Disaccharide -> ADP + H+ + 2,3,23-Tetrakis(beta-hydroxymyristoyl)-D-glucosaminyl-1,6-beta-D-glucosamine 1,4-bisphosphate in the cytosol. Tetraacyldisaccharide 4kinase (EC 2.7.1.130), encoded by ECEC1866_RS21440 or WP_000570541.1.
- H2O + UDP-2,3-bis(3-hydroxytetradecanoyl)glucosamine -> 2 H+ + 2,3-Bis(3-hydroxytetradecanoyl)-beta-D-glucosaminyl 1-phosphate + UMP in the cytosol. UDP-sugar hydrolase (EC 3.6.1.45), encoded by ECEC1866_RS23510.

Genes: ECEC1866_RS05260, WP_072140345.1, WP_001301833.1, ECEC1866_RS00195, ECEC1866_RS19895, ECEC1866_RS11435, ECEC1866_RS15195, ECEC1866_RS05220, ECEC1866_RS05230, ECEC1866_RS00405, WP_001302045.1, ECEC1866_RS05225, ECEC1866_RS0128080, ECEC1866_RS05250, ECEC1866_RS05255, ECEC1866_RS05215, ECEC1866_RS05240, ECEC1866_RS21425, WP_000011613.1, ECEC1866_RS17535, WP_000890958.1, ECEC1866_RS00535, WP_000922446.1, ECEC1866_RS07325, ECEC1866_RS18620, WP_000139661.1, ECEC1866_RS00500, ECEC1866_RS21440, WP_000570541.1, ECEC1866_RS00515, WP_000595482.1, ECEC1866_RS0128595, ECEC1866_RS23510

Subsystem: Lipopolysaccharide biosynthesis